One subsystem of Model Exported from COBRA Toolbox (emilpaulitz/PCM), a genome-scale metabolic model of an organism or community that the file does not name: 4 reactions.

reaction | equation | compartment | EC | gene rule | PMID
L-asparagine hydro-lyase (3-cyanoalanine-forming) | H2O, water + 3-Cyano-L-alanine + 0.447201 prot_standard => L-Asparagine | chloroplast | 3.5.5.4, 4.2.1.65 | - | -
L-cysteine hydrogen-sulfide-lyase (adding HCN) | Cysteine + Hydrogen cyanide + 0.447201 prot_standard => H+, proton + 3-Cyano-L-alanine + Hydrosulfide | chloroplast | 4.4.1.9 | - | -
L-cysteine hydrogen-sulfide-lyase (adding HCN) (reversible) | H+, proton + 3-Cyano-L-alanine + Hydrosulfide + 0.447201 prot_standard => Cysteine + Hydrogen cyanide | chloroplast | 4.4.1.9 | - | -
Boundary reactions, chloroplast, leaves the system: Hydrogen cyanide.

Subsystem: HCN detoxification